One subsystem of AGORA2 Escherichia coli E2348 69, a genome-scale metabolic model of Escherichia coli E2348 69, version 2.01: 8 reactions and 18 genes.

- Acetyl-CoA + L-glutamate => N-acetyl-L-glutamate(2-) + CoA + H+ in the cytosol. N-acetylglutamate synthase (EC 2.3.1.1), encoded by 216593.1.1290_1.peg. MetaNetX MNXR30582.
- N(2)-acetyl-L-ornithine + H2O <=> Acetate + Ornithine in the cytosol. Acetylornithine deacetylase, reversible (EC 3.5.1.14, 3.5.1.16), encoded by 216593.1.4082_8.peg or 216593.1.572_10.peg or 216593.1.993_14.peg. MetaNetX MNXR30607.
- L-arginine + Glycine <=> guanidinoacetic acid + Ornithine in the cytosol. Glycine Amidinotransferase, Cytosolic (EC 2.1.4.1), encoded by L890_RS05875 or L890_RS09495 or L890_RS01560 or L890_RS18275 or L890_RS14765. MetaNetX MNXR100312.
- Carbamoyl phosphate + Ornithine <=> L-citrulline + H+ + phosphate in the cytosol. ornithine carbamoyltransferase (EC 2.1.3.3), encoded by 216593.1.3728_21.peg. MetaNetX MNXR51003.
- H+ + Ornithine => CO2 + Putrescine in the cytosol. Ornithine Decarboxylase (EC 4.1.1.17), encoded by (WP_000040207.1 or L890_RS24060 or L890_RS14520 or WP_000839792.1) or (WP_001120722.1 or L890_RS16400). Rhea 22967; KEGG R00670; MetaNetX MNXR102209.
- S-Adenosylmethioninamine + Putrescine => 5-Methylthioadenosine + H+ + Spermidine in the cytosol. Spermidine Synthase (EC 2.5.1.16), encoded by L890_RS07615. KEGG R01920; MetaNetX MNXR95860.
- 2-acetamido-5-oxopentanoate + NADP+ + phosphate <=> N-acetyl-L-gamma-glutamyl phosphate(3-) + H+ + NADPH in the cytosol. N-acetyl-g-glutamyl-phosphate reductase (EC 1.2.1.38), encoded by 216593.1.4804_5.peg. MetaNetX MNXR571.
- L-Glutamate 5-semialdehyde => 1-Pyrroline-5-carboxylate + H2O + H+ in the cytosol. L-Glutamate 5-Semialdehyde Dehydratase (Spontaneous), no gene assigned. Rhea 28237; KEGG R03314; MetaNetX MNXR99897.

Subsystem: Urea cycle